Xylene degradation in Streptococcus equi subsp. equi
Subsystem of 148942.549 (emmamglass/PATHGENN), a genome-scale metabolic model of Streptococcus equi subsp. equi. It holds 3 reactions and 3 genes.
The model file names no subsystems; reactions are grouped by the subsystem or pathway that their identifiers have in BiGG, VMH, KEGG or MetaCyc, so a group may be only a fragment of its pathway.
Gene identifiers with a prefix, such as sez:Sez_1033, appear to be sequence matches in KEGG and can belong to other species.

1. 2-Hydroxy-5-Methyl-Cis,Cis-Muconate 2-Oxo-5-Methyl-Cis-Muconate Isomerase, EC 5.3.2.-
   2-Hydroxy-5-methyl-cis,cis-muconate <=> 2-Oxo-5-methyl-cis-muconate  (cytosol)
   Genes: sez:Sez_1033 or sezo:SeseC_01359

2. 4-Methylcatechol:oxygen 2,3-oxidoreductase(decyclizing), EC 1.13.11.2
   4-Methylcatechol + O2 => 2-Hydroxy-5-methyl-cis,cis-muconic semialdehyde + H+  (cytosol)
   Genes: too:C7K38_03785

3. 3-Methylcatechol:oxygen 2,3-oxidoreductase(decyclizing), EC 1.13.11.2
   3-Methylcatechol + O2 => 2-Hydroxy-6-oxo-hept-2,4-dienoate + H+  (cytosol)
   Genes: too:C7K38_03785